GCF_009874055.1 (pascalaldo/bigg_models_data): Glutamate metabolism
Organism: an organism or community that the file does not name
6 reactions and 12 genes.
The model file names no subsystems; reactions are grouped by the subsystem or pathway that their identifiers have in BiGG, VMH, KEGG or MetaCyc, so a group may be only a fragment of its pathway.

- N-Acetyl-D-glucosamine 1-phosphate + H+ + UTP ⇌ Diphosphate + UDP-N-acetyl-D-galactosamine in the cytosol. UDP N acetylglucosamine diphosphorylase (EC 2.7.7.23), encoded by CLOINNGCF_009874055_08375. MetaNetX MNXR105047.
- ATP + L-Glutamate + Ammonium → ADP + L-Glutamine + H+ + Phosphate in the cytosol. Glutamine synthetase (EC 6.3.1.2), encoded by CLOINNGCF_009874055_09065 or CLOINNGCF_009874055_13755. Rhea 16169, 16170; KEGG R00253; MetaNetX MNXR100024.
- L-Glutamine + H2O → L-Glutamate + Ammonium in the cytosol. Glutaminase (EC 1.4.1.13, 1.4.7.1, 3.5.1.2, 3.5.1.38, 4.3.3.6, 6.3.4.2, 6.3.5.2, 6.3.5.4, 6.3.5.5), encoded by CLOINNGCF_009874055_00110 or CLOINNGCF_009874055_12980. Rhea 15889, 15890; KEGG R00256; MetaNetX MNXR100030.
- L-Glutamate + H2O + NADP+ ⇌ 2-Oxoglutarate + H+ + NADPH + Ammonium in the cytosol. Glutamate dehydrogenase (NADP) (EC 1.4.1.13, 1.4.1.3, 1.4.1.4), encoded by CLOINNGCF_009874055_06725 or CLOINNGCF_009874055_13735. Rhea 11612, 11613; KEGG R00248; MetaNetX MNXR100086.
- 2-Oxoglutarate + L-Glutamine + H+ + NADH → 2 L-Glutamate + NAD+ in the cytosol. Glutamate synthase  NADH2 (EC 1.4.1.14), encoded by CLOINNGCF_009874055_12980 or (CLOINNGCF_009874055_13555 and CLOINNGCF_009874055_13740 and CLOINNGCF_009874055_13745 and CLOINNGCF_009874055_13750). Rhea 13753, 13754; KEGG R00093; MetaNetX MNXR100289.
- 2-Oxoglutarate + L-Glutamine + H+ + NADPH → 2 L-Glutamate + NADP+ in the cytosol. Glutamate synthase (NADPH) (EC 1.4.1.13), encoded by CLOINNGCF_009874055_12980 or CLOINNGCF_009874055_13745 or (CLOINNGCF_009874055_13745 and CLOINNGCF_009874055_21805). Rhea 15501, 15502; KEGG R00114; MetaNetX MNXR100291.